Cardiolipin Biosynthesis CL(18:1(9Z)/20:3(11Z,14Z,17Z)/20:3(11Z,14Z,17Z)/22:6(4Z,7Z,10Z,13Z,16Z,19Z)) (SMP0215464)

Organism: Homo sapiens
Category: Metabolic

Description:
Cardiolipin (CL) is an important component of the inner mitochondrial membrane where it constitutes about 20% of the total lipid composition. It is essential for the optimal function of numerous enzymes that are involved in mitochondrial energy metabolism (Wikipedia). Cardiolipin biosynthesis occurs mainly in the mitochondria, but there also exists an alternative synthesis route for CDP-diacylglycerol that takes place in the endoplasmic reticulum. This second route may supplement this pathway. All membrane-localized enzymes are coloured dark green in the image. First, dihydroxyacetone phosphate (or glycerone phosphate) from glycolysis is used by the cytosolic enzyme glycerol-3-phosphate dehydrogenase [NAD(+)] to synthesize sn-glycerol 3-phosphate. Second, the mitochondrial outer membrane enzyme glycerol-3-phosphate acyltransferase esterifies an acyl-group to the sn-1 position of sn-glycerol 3-phosphate to form 1-acyl-sn-glycerol 3-phosphate (lysophosphatidic acid or LPA). Third, the enzyme 1-acyl-sn-glycerol-3-phosphate acyltransferase converts LPA into phosphatidic acid (PA or 1,2-diacyl-sn-glycerol 3-phosphate) by esterifying an acyl-group to the sn-2 position of the glycerol backbone. PA is then transferred to the inner mitochondrial membrane to continue cardiolipin synthesis. Fourth, magnesium-dependent phosphatidate cytidylyltransferase catalyzes the conversion of PA into CDP-diacylglycerol. Fifth, CDP-diacylglycerol--glycerol-3-phosphate 3-phosphatidyltransferase synthesizes phosphatidylglycerophosphate (PGP). Sixth, phosphatidylglycerophosphatase and protein-tyrosine phosphatase dephosphorylates PGP to form phosphatidylglycerol (PG). Last, cardiolipin synthase catalyzes the synthesis of cardiolipin by transferring a phosphatidyl group from a second CDP-diacylglycerol to PG. It requires a divalent metal cation cofactor.

Reactions among these elements:
1. Dihydroxyacetone phosphate + NADH => Glycerol 3-phosphate + NAD; catalyst: Glycerol-3-phosphate dehydrogenase [NAD(+)], cytoplasmic (GPD1)
2. Oleoyl-CoA + Glycerol 3-phosphate => Coenzyme A + LysoPA(18:1(9Z)/0:0); catalyst: Glycerol-3-phosphate acyltransferase (GPAM), glycerol-3-phosphate acyltransferase

Proteins:
Glycerol-3-phosphate dehydrogenase [NAD(+)], cytoplasmic (GPD1, P21695); 1-Acyl-sn-glycerol-3-phosphate acyltransferase epsilon (AGPAT5, Q9NUQ2); Phosphatidate cytidylyltransferase 2 (CDS2, O95674); CDP-diacylglycerol--glycerol-3-phosphate 3-phosphatidyltransferase, mitochondrial (PGS1, Q32NB8); Phosphatidylglycerophosphatase and protein-tyrosine phosphatase 1 (PTPMT1, Q8WUK0); Cardiolipin synthase (CRLS1, Q9UJA2); Glycerol-3-phosphate acyltransferase

Genes in the diagram:
GPAM

Metabolites:
Coenzyme A; Cytidine monophosphate; Cytidine triphosphate; Dihydroxyacetone phosphate; Eicosatrienoyl-CoA; Glycerol 3-phosphate; Hydrogen Ion; LysoPA(18:1(9Z)/0:0); NAD; NADH; Oleoyl-CoA; PG(16:0/16:0); Phosphate; Pyrophosphate; Water

References:
PMID 16678169, PMID 21173190, PMID 22409430, PMID 18238778, PMID 24549054, PMID 7772607, PMID 14702039, PMID 17974005